Fatty Acid Degradation in Brevibacillus brevis NBRC 100599 NBRC 100599 47
Subsystem of EMBL GEMs Brevibacillus brevis NBRC 100599 NBRC 100599 47, a genome-scale metabolic model of Brevibacillus brevis NBRC 100599 NBRC 100599 47. It holds 3 reactions and 8 genes.
The model file names no subsystems; reactions are grouped by the subsystem or pathway that their identifiers have in BiGG, VMH, KEGG or MetaCyc, so a group may be only a fragment of its pathway.

1. Acyl-CoA dehydrogenase (butanoyl-CoA) (ACOAD1), EC 1.3.99.2
   Crotonoyl-CoA + H+ + NADH => Butanoyl-CoA + NAD+  (cytosol)
   Genes: WP_012685783.1 or WP_015893129.1 or WP_015893664.1 or WP_015893665.1

2. Acyl-CoA dehydrogenase (hexanoyl-CoA) (ACOAD2), EC 1.3.1.44
   H+ + Trans-Hex-2-enoyl-CoA + NADH => Hexanoyl-CoA (n-C6:0CoA) + NAD+  (cytosol)
   Genes: WP_015893664.1 or WP_015893665.1

3. Fatty acid  CoA ligase  tetradecanoate (FACOAL140)
   ATP + CoA + Tetradecanoate (n-C14:0) => AMP + Diphosphate + Tetradecanoyl-CoA (n-C14:0CoA)  (cytosol)
   Genes: WP_012685389.1 or WP_012685757.1 or WP_012686212.1 or WP_015891419.1

Genes: WP_012685783.1, WP_015893129.1, WP_015893664.1, WP_015893665.1, WP_012685389.1, WP_012685757.1, WP_012686212.1, WP_015891419.1